Phycisphaera-mikurensis (paromita98/RECONSTRUCTION-OF-GENOME-SCALE-METABOLIC-MODEL): p-cymene degradation to p-cumate
Organism: Phycisphaera mikurensis
5 reactions and 2 genes.

1. Benzaldehyde:NAD+ oxidoreductase, EC 1.2.1.28
   H2O + NAD + Benzaldehyde <=> 2 H+ + NADH + Benzoate  (cytosol)
   Genes: NC_017080_1_3040676_3042100

2. Gentisate aldehyde:NAD+ oxidoreductase, EC 1.2.1.29
   H2O + NAD + Gentisate aldehyde <=> 2 H+ + NADH + Gentisate  (cytosol)
   Genes: NC_017080_1_3040676_3042100

3. 4-Hydroxyphenylacetaldehyde:NAD+ oxidoreductase, EC 1.2.1.29
   H2O + NAD + 4-Hydroxyphenylacetaldehyde <=> 2 H+ + NADH + 4-Hydroxyphenylacetate  (cytosol)
   Genes: NC_017080_1_1053940_1055418 or NC_017080_1_3040676_3042100

4. 3,4-Dihydroxyphenylacetaldehyde:NAD+ oxidoreductase, EC 1.2.1.3, 1.1.1.70
   H2O + NAD + Protocatechuatealdehyde <=> 2 H+ + NADH + Homoprotocatechuate  (cytosol)
   Genes: NC_017080_1_3040676_3042100

5. p-cumic aldehyde:NAD+ oxidoreductase, EC 1.2.1.29
   H2O + NAD + Cuminaldehyde <=> 2 H+ + NADH + p-Cumate  (cytosol)
   Genes: NC_017080_1_3040676_3042100